One subsystem of Campylobacter_jejuni_subsp._jejuni_CF93-6_SEED_model (yw595/SEED), a genome-scale metabolic model of Campylobacter jejuni subsp. jejuni: 6 reactions and 6 genes.

1. UDP-D-galactopyranose furanomutase, EC 5.4.99.9
   UDP-galactose <-> UDP-D-galacto-1,4-furanose  (cytosol)
   Genes: peg.1679

2. sedoheptulose 7-phosphate isomerase, EC 5.-.-.-
   Sedoheptulose7-phosphate <-> D-Glycero-D-manno-heptose7-phosphate  (cytosol)
   Genes: (peg.350) or (peg.67)

3. D-glycero-D-manno-heptose 7-phosphate kinase, EC 2.7.-.-
   ATP + D-Glycero-D-manno-heptose7-phosphate <-> ADP + D-Glycero-D-manno-heptose1-7-bisphosphate  (cytosol)
   Genes: peg.66

4. D-glycero-D-manno-heptose 1,7-bisphosphate phosphatase, EC 3.1.-.-
   H2O + D-Glycero-D-manno-heptose1-7-bisphosphate -> Phosphate + H+ + D-Glycero-D-manno-heptose1-phosphate  (cytosol)
   Genes: peg.64

5. D-glycero-D-manno-hepose 1-phosphate adenyltransferase, EC 2.7.-.-
   ATP + D-Glycero-D-manno-heptose1-phosphate <-> PPi + ADP-D-glycero-D-manno-heptose  (cytosol)
   Genes: peg.66

6. ADP-D-glycero-D-manno-heptose 6-epimerase, EC 5.1.3.20
   ADP-D-glycero-D-manno-heptose <-> ADP-L-glycero-D-manno-heptose  (cytosol)
   Genes: peg.65

Subsystem: LOS core oligosaccharide biosynthesis